A KEGG organism pathway
Organism: Castor canadensis (American beaver) (Eukaryotes > Animals > Mammals > Rodents)
Projected from a reference pathway through KEGG orthologs, so not all of it need apply to this organism.

## Reaction sequence 1
1) ADP => dADP. dADP + Thioredoxin disulfide + H2O <=> Thioredoxin + ADP (R02017, EC 1.17.4.1). Catalysed by ribonucleoside-diphosphate reductase subunit M1: Rrm1 (109681933); ribonucleoside-diphosphate reductase subunit M2: Rrm2b (109695860), Rrm2 (109695921).
2) dADP <=> dATP. ATP + dADP <=> ADP + dATP (R01137, EC 2.7.4.6). Catalysed by nucleoside-diphosphate kinase: Nme3 (109690181), 109694172, Nme1 (109694173), Nme4 (109694362), Nme6 (109699007); adenylate/nucleoside-diphosphate kinase: Ak9 (109694755).
3) New starting compound: GDP => dGDP. dGDP + Thioredoxin disulfide + H2O <=> GDP + Thioredoxin (R02019, EC 1.17.4.1). Catalysed by ribonucleoside-diphosphate reductase subunit M1: Rrm1; ribonucleoside-diphosphate reductase subunit M2: Rrm2b, Rrm2.
4) dGDP <=> dGTP. ATP + dGDP <=> ADP + dGTP (R01857, EC 2.7.4.6). Catalysed by nucleoside-diphosphate kinase: Nme3, 109694172, Nme1, Nme4, Nme6; adenylate/nucleoside-diphosphate kinase: Ak9.
5) New starting compound: CDP => dCDP. dCDP + Thioredoxin disulfide + H2O <=> Thioredoxin + CDP (R02024, EC 1.17.4.1). Catalysed by ribonucleoside-diphosphate reductase subunit M1: Rrm1; ribonucleoside-diphosphate reductase subunit M2: Rrm2b, Rrm2.
6) dCDP <=> dCTP. ATP + dCDP <=> ADP + dCTP (R02326, EC 2.7.4.6). Catalysed by nucleoside-diphosphate kinase: Nme3, 109694172, Nme1, Nme4, Nme6; adenylate/nucleoside-diphosphate kinase: Ak9.
7) New starting compound: UDP <=> dUDP. dUDP + Thioredoxin disulfide + H2O <=> Thioredoxin + UDP (R02018, EC 1.17.4.1). Catalysed by ribonucleoside-diphosphate reductase subunit M1: Rrm1; ribonucleoside-diphosphate reductase subunit M2: Rrm2b, Rrm2.
8) dUDP <=> dUTP. ATP + dUDP <=> ADP + dUTP (R02331, EC 2.7.4.6). Catalysed by nucleoside-diphosphate kinase: Nme3, 109694172, Nme1, Nme4, Nme6; adenylate/nucleoside-diphosphate kinase: Ak9.

## Reaction sequence 2
1) AMP => IMP. AMP + H2O <=> IMP + Ammonia (R00181, EC 3.5.4.6). Catalysed by AMP deaminase: Ampd2 (109688835), Ampd3 (109690128), Ampd1 (109696059).
2) IMP => Inosine. IMP + H2O <=> Inosine + Orthophosphate (R01126, EC 3.1.3.5). Catalysed by 5'-nucleotidase: Nt5c (109687592), Nt5c2 (109687874), 109690434, 109690435, Nt5dc4 (109696879), Nt5c1a (109697318), Nt5m (109698420), Nt5c1b (109701136), 109701281; 5'-nucleotidase: Nt5e (109699907).
3) From the substrate of step 1: AMP => Adenosine. AMP + H2O <=> Adenosine + Orthophosphate (R00183, EC 3.1.3.5). Catalysed by 5'-nucleotidase: Nt5c, Nt5c2, 109690434, 109690435, Nt5dc4, Nt5c1a, Nt5m, Nt5c1b, 109701281; 5'-nucleotidase: Nt5e.
4) Adenosine => Inosine. Adenosine + H2O <=> Inosine + Ammonia (R01560, EC 3.5.4.4). Catalysed by adenosine deaminase: Ada (109679706); purine-nucleoside/S-methyl-5'-thioadenosine phosphorylase / adenosine deaminase: Lacc1 (109698411); adenosine deaminase CECR1: 109680016, Ada2 (109680017).
5) Inosine <=> Hypoxanthine. Inosine + Orthophosphate <=> Hypoxanthine + alpha-D-Ribose 1-phosphate (R01863, EC 2.4.2.1). Catalysed by purine-nucleoside phosphorylase: Pnp (109692125); purine-nucleoside/S-methyl-5'-thioadenosine phosphorylase / adenosine deaminase: Lacc1.
6) Hypoxanthine => Xanthine. Hypoxanthine + NAD+ + H2O <=> Xanthine + NADH + H+ (R01768, EC 1.17.1.4). Catalysed by xanthine dehydrogenase/oxidase: Xdh (109701710). Alternatively: Hypoxanthine + Oxygen + H2O <=> Xanthine + Hydrogen peroxide (R01769, EC 1.17.3.2). Catalysed by xanthine dehydrogenase/oxidase: Xdh.
7) Xanthine => Urate. Xanthine + NAD+ + H2O <=> Urate + NADH + H+ (R02103, EC 1.17.1.4). Catalysed by xanthine dehydrogenase/oxidase: Xdh. Alternatively: Xanthine + H2O + Oxygen <=> Urate + Hydrogen peroxide (R02107, EC 1.17.3.2). Catalysed by xanthine dehydrogenase/oxidase: Xdh.

## Reaction sequence 3
1) UDP <=> dUDP. Reaction R02018 (Rrm1, Rrm2b, Rrm2), as in step 7 of reaction sequence 1.
2) dUDP <=> dUTP. Reaction R02331 (Nme3, 109694172, Nme1, Nme4, Nme6, Ak9), as in step 8 of reaction sequence 1.
3) dUTP => dUMP. dUTP + H2O <=> dUMP + Diphosphate (R02100, EC 3.6.1.23). Catalysed by dUTP diphosphatase: Dut (109684260).
4) dUMP => dTMP. dUMP + 5,10-Methylenetetrahydrofolate <=> Dihydrofolate + dTMP (R02101, EC 2.1.1.45). Catalysed by thymidylate synthase: Tyms (109700855).
5) dTMP => dTDP. ATP + dTMP <=> ADP + dTDP (R02094, EC 2.7.4.9). Catalysed by dTMP kinase: Dtymk (109682467).
6) dTDP <=> dTTP. ATP + dTDP <=> ADP + dTTP (R02093, EC 2.7.4.6). Catalysed by nucleoside-diphosphate kinase: Nme3, 109694172, Nme1, Nme4, Nme6; adenylate/nucleoside-diphosphate kinase: Ak9.

## Reaction sequence 4
1) IMP => Xanthosine 5'-phosphate. IMP + NAD+ + H2O <=> Xanthosine 5'-phosphate + NADH + H+ (R01130, EC 1.1.1.205). Catalysed by IMP dehydrogenase: Impdh2 (109691980), Impdh1 (109698561).
2) Xanthosine 5'-phosphate => GMP. ATP + Xanthosine 5'-phosphate + Ammonia <=> AMP + Diphosphate + GMP (R01230, EC 6.3.5.2). Catalysed by GMP synthase (glutamine-hydrolysing): Gmps (109690593), Gmps (109690595), 109690597. Alternatively: ATP + Xanthosine 5'-phosphate + L-Glutamine + H2O <=> AMP + Diphosphate + GMP + L-Glutamate (R01231, EC 6.3.5.2). Catalysed by GMP synthase (glutamine-hydrolysing): Gmps, 109690597.
3) GMP <=> GDP. ATP + GMP <=> ADP + GDP (R00332, EC 2.7.4.8). Catalysed by guanylate kinase: Guk1 (109698485).
4) GDP <=> GTP. ATP + GDP <=> ADP + GTP (R00330, EC 2.7.4.6). Catalysed by nucleoside-diphosphate kinase: Nme3, 109694172, Nme1, Nme4, Nme6; adenylate/nucleoside-diphosphate kinase: Ak9.

## Reaction sequence 5
1) GMP => Guanosine. GMP + H2O <=> Guanosine + Orthophosphate (R01227, EC 3.1.3.5). Catalysed by 5'-nucleotidase: Nt5c, Nt5c2, 109690434, 109690435, Nt5dc4, Nt5c1a, Nt5m, Nt5c1b, 109701281; 5'-nucleotidase: Nt5e.
2) Guanosine <=> Guanine. Guanosine + Orthophosphate <=> Guanine + alpha-D-Ribose 1-phosphate (R02147, EC 2.4.2.1). Catalysed by purine-nucleoside phosphorylase: Pnp; purine-nucleoside/S-methyl-5'-thioadenosine phosphorylase / adenosine deaminase: Lacc1.
3) Guanine => Xanthine. Guanine + H2O <=> Xanthine + Ammonia (R01676, EC 3.5.4.3). Catalysed by guanine deaminase: Gda (109684839).
4) Xanthine => Urate. Reaction R02103 (Xdh), as in step 7 of reaction sequence 2. Alternatively: Reaction R02107 (Xdh), as in step 7 of reaction sequence 2.

## Reaction sequence 6 (genes listed for only part of it)
1) IMP => N6-(1,2-Dicarboxyethyl)-AMP. GTP + IMP + L-Aspartate <=> GDP + Orthophosphate + N6-(1,2-Dicarboxyethyl)-AMP (R01135, EC 6.3.4.4). Catalysed by adenylosuccinate synthase: Adss1 (109691809), Adss2 (109700206).
2) N6-(1,2-Dicarboxyethyl)-AMP => AMP. Reaction R01083. No gene is listed for this step.
3) AMP <=> ADP. ATP + AMP <=> 2 ADP (R00127, EC 2.7.4.3). Catalysed by adenylate kinase: Ak5 (109680306), 109680307, Ak1 (109686787), Ak2 (109692976), Ak7 (109697408), Ak4 (109699324), 109699766, Ak8 (109702055); adenylate kinase: Ak6 (109685705); adenylate/nucleoside-diphosphate kinase: Ak9. Alternatively: Nucleoside triphosphate + AMP <=> NDP + ADP (R00333, EC 2.7.4.10). Catalysed by nucleoside-triphosphate--adenylate kinase: Ak3 (109697541).
4) ADP <=> ATP. ATP + NDP <=> ADP + Nucleoside triphosphate (R00331, EC 2.7.4.6). Catalysed by nucleoside-diphosphate kinase: Nme3, 109694172, Nme1, Nme4, Nme6; adenylate/nucleoside-diphosphate kinase: Ak9.

## Reaction sequence 7 (genes listed for only part of it)
1) UMP <=> UDP. ATP + UMP <=> ADP + UDP (R00158, EC 2.7.4.14). Catalysed by UMP-CMP kinase: Cmpk1 (109699348); UMP-CMP kinase 2, mitochondrial: Cmpk2 (109701851).
2) UDP <=> UTP. ATP + UDP <=> ADP + UTP (R00156, EC 2.7.4.6). Catalysed by nucleoside-diphosphate kinase: Nme3, 109694172, Nme1, Nme4, Nme6; adenylate/nucleoside-diphosphate kinase: Ak9.
3) UTP => CTP. Reaction R00571 or R00573. No gene is listed for this step.
4) CTP <=> CDP. ATP + CDP <=> ADP + CTP (R00570, EC 2.7.4.6). Catalysed by nucleoside-diphosphate kinase: Nme3, 109694172, Nme1, Nme4, Nme6; adenylate/nucleoside-diphosphate kinase: Ak9.

## Further reactions
  ADP => AMP. ADP + H2O <=> AMP + Orthophosphate (R00122, EC 3.6.1.5). Catalysed by apyrase: Entpd8 (109687369), Entpd1 (109693654), Entpd3 (109695130).
  Adenine <=> AMP. AMP + Diphosphate <=> Adenine + 5-Phospho-alpha-D-ribose 1-diphosphate (R00190, EC 2.4.2.7). Catalysed by adenine phosphoribosyltransferase: Aprt (109692730).
  Hypoxanthine => IMP. IMP + Diphosphate <=> Hypoxanthine + 5-Phospho-alpha-D-ribose 1-diphosphate (R01132, EC 2.4.2.8). Catalysed by hypoxanthine phosphoribosyltransferase: Hprt1 (109699929).
  GDP => GMP. GDP + H2O <=> GMP + Orthophosphate (R00328, EC 3.6.1.5, 3.6.1.6). Catalysed by apyrase: Entpd8, Entpd1, Entpd3; ectonucleoside triphosphate diphosphohydrolase 5/6: Entpd5 (109688404), Entpd6 (109699832); soluble calcium-activated nucleotidase 1: Cant1 (109682707); ectonucleoside triphosphate diphosphohydrolase 4: 109689699, Entpd4 (109689706).
  GMP => IMP. IMP + Ammonia + NADP+ <=> GMP + NADPH + H+ (R01134, EC 1.7.1.7). Catalysed by GMP reductase: Gmpr2 (109685857), Gmpr (109698520).
  Deoxyguanosine => dGMP. ATP + Deoxyguanosine <=> ADP + dGMP (R01967, EC 2.7.1.113). Catalysed by deoxycitidine/deoxyadenosine/deoxyguanosine kinase: Dck (109679520); deoxyguanosine kinase: Dguok (109688139).
  dGMP => Deoxyguanosine. dGMP + H2O <=> Deoxyguanosine + Orthophosphate (R01968, EC 3.1.3.5, 3.1.3.89). Catalysed by 5'-nucleotidase: Nt5c, Nt5c2, 109690434, 109690435, Nt5dc4, Nt5c1a, Nt5m, Nt5c1b, 109701281; 5'-deoxynucleotidase: Hddc2 (109698274); 5'-nucleotidase: Nt5e.
  Deoxyguanosine <=> Guanine. Deoxyguanosine + Orthophosphate <=> Guanine + 2-Deoxy-D-ribose 1-phosphate (R01969, EC 2.4.2.1). Catalysed by purine-nucleoside phosphorylase: Pnp.
  Guanine => GMP. GMP + Diphosphate <=> Guanine + 5-Phospho-alpha-D-ribose 1-diphosphate (R01229, EC 2.4.2.8). Catalysed by hypoxanthine phosphoribosyltransferase: Hprt1.
  dGMP <=> dGDP. ATP + dGMP <=> ADP + dGDP (R02090, EC 2.7.4.8). Catalysed by guanylate kinase: Guk1.
  CDP => CMP. CDP + H2O <=> CMP + Orthophosphate (R00514, EC 3.6.1.5). Catalysed by apyrase: Entpd8, Entpd1, Entpd3.
  UMP => Uridine. UMP + H2O <=> Uridine + Orthophosphate (R00963, EC 3.1.3.5). Catalysed by 5'-nucleotidase: Nt5c, Nt5c2, 109690434, 109690435, Nt5dc4, Nt5c1a, Nt5m, Nt5c1b, 109701281; 5'-nucleotidase: Nt5e.
  Uridine => UMP. ATP + Uridine <=> ADP + UMP (R00964, EC 2.7.1.48). Catalysed by uridine kinase: Uckl1 (109684585), Uck2 (109690344), Uck1 (109691894).
  Uridine => UMP. GTP + Uridine <=> GDP + UMP (R00968, EC 2.7.1.48). Catalysed by uridine kinase: Uckl1, Uck2, Uck1.
  Uridine <=> Uracil. Uridine + Orthophosphate <=> Uracil + alpha-D-Ribose 1-phosphate (R01876, EC 2.4.2.3). Catalysed by uridine phosphorylase: Upp2 (109674898), 109677014, Upp1 (109687516), 109696415, 109702334.
  CMP => Cytidine. CMP + H2O <=> Cytidine + Orthophosphate (R00511, EC 3.1.3.5, 3.1.3.91). Catalysed by 5'-nucleotidase: Nt5c, Nt5c2, 109690434, 109690435, Nt5dc4, Nt5c1a, Nt5m, Nt5c1b, 109701281; 5'-nucleotidase: Nt5e; 7-methylguanosine nucleotidase: Nt5c3a (109683977), Nt5c3b (109695769).
  Cytidine => CMP. ATP + Cytidine <=> ADP + CMP (R00513, EC 2.7.1.48). Catalysed by uridine kinase: Uckl1, Uck2, Uck1.
  CMP <=> CDP. ATP + CMP <=> ADP + CDP (R00512, EC 2.7.4.14). Catalysed by UMP-CMP kinase: Cmpk1; UMP-CMP kinase 2, mitochondrial: Cmpk2.
  Cytidine => CMP. GTP + Cytidine <=> GDP + CMP (R00517, EC 2.7.1.48). Catalysed by uridine kinase: Uckl1, Uck2, Uck1.
  Cytidine => Uridine. Cytidine + H2O <=> Uridine + Ammonia (R01878, EC 3.5.4.5). Catalysed by cytidine deaminase: Cda (109689685).
  dCTP => dCMP. dCTP + H2O <=> dCMP + Diphosphate (R01668, EC 3.6.1.12). Catalysed by dCTP diphosphatase: Dctpp1 (109682528).
  dCMP => dUMP. dCMP + H2O <=> dUMP + Ammonia (R01663, EC 3.5.4.12). Catalysed by dCMP deaminase: Dctd (109690000).
  dUMP => dUDP. ATP + dUMP <=> ADP + dUDP (R02098, EC 2.7.4.9). Catalysed by dTMP kinase: Dtymk.
  dUMP => Deoxyuridine. dUMP + H2O <=> Deoxyuridine + Orthophosphate (R02102, EC 3.1.3.5, 3.1.3.89). Catalysed by 5'-nucleotidase: Nt5c, Nt5c2, 109690434, 109690435, Nt5dc4, Nt5c1a, Nt5m, Nt5c1b, 109701281; 5'-deoxynucleotidase: Hddc2; 5'-nucleotidase: Nt5e.
  Deoxyuridine => dUMP. ATP + Deoxyuridine <=> ADP + dUMP (R02099, EC 2.7.1.21). Catalysed by thymidine kinase: Tk1 (109683147), Tk2 (109693310).
  dCMP => Deoxycytidine. dCMP + H2O <=> Deoxycytidine + Orthophosphate (R01664, EC 3.1.3.5, 3.1.3.89). Catalysed by 5'-nucleotidase: Nt5c, Nt5c2, 109690434, 109690435, Nt5dc4, Nt5c1a, Nt5m, Nt5c1b, 109701281; 5'-deoxynucleotidase: Hddc2; 5'-nucleotidase: Nt5e.
  Deoxycytidine => dCMP. ATP + Deoxycytidine <=> ADP + dCMP (R01666, EC 2.7.1.74). Catalysed by deoxycitidine/deoxyadenosine/deoxyguanosine kinase: Dck.
  dCMP <=> dCDP. ATP + dCMP <=> ADP + dCDP (R01665, EC 2.7.4.14). Catalysed by UMP-CMP kinase: Cmpk1; UMP-CMP kinase 2, mitochondrial: Cmpk2.
  Deoxycytidine => Deoxyuridine. Deoxycytidine + H2O <=> Deoxyuridine + Ammonia (R02485, EC 3.5.4.5). Catalysed by cytidine deaminase: Cda.
  dTMP => Thymidine. dTMP + H2O <=> Thymidine + Orthophosphate (R01569, EC 3.1.3.5, 3.1.3.89). Catalysed by 5'-nucleotidase: Nt5c, Nt5c2, 109690434, 109690435, Nt5dc4, Nt5c1a, Nt5m, Nt5c1b, 109701281; 5'-deoxynucleotidase: Hddc2; 5'-nucleotidase: Nt5e.
  Thymidine => dTMP. ATP + Thymidine <=> ADP + dTMP (R01567, EC 2.7.1.21). Catalysed by thymidine kinase: Tk1, Tk2.
  Thymidine <=> Thymine. Thymidine + Orthophosphate <=> Thymine + 2-Deoxy-D-ribose 1-phosphate (R01570, EC 2.4.2.4). Catalysed by thymidine phosphorylase: Tymp (109697504).
  dTDP => dTMP. dTDP + H2O <=> dTMP + Orthophosphate (R02092, EC 3.6.1.5). Catalysed by apyrase: Entpd8, Entpd1, Entpd3.
  dTTP => dTDP. dTTP + H2O <=> dTDP + Orthophosphate (R02095, EC 3.6.1.5). Catalysed by apyrase: Entpd8, Entpd1, Entpd3.
  dTTP => dTMP. dTTP + H2O <=> dTMP + Diphosphate (R11323, EC 3.6.1.9, 3.6.1.-). Catalysed by ectonucleotide pyrophosphatase/phosphodiesterase family member 1/3: 109677976, Enpp1 (109684564), Enpp3 (109701365); putative bifunctional nucleoside triphosphate pyrophosphatase / methyltransferase: Asmtl (109688725).
  Adenosine <=> Adenine. Adenosine + Orthophosphate <=> Adenine + alpha-D-Ribose 1-phosphate (R01561, EC 2.4.2.1). Catalysed by purine-nucleoside phosphorylase: Pnp; purine-nucleoside/S-methyl-5'-thioadenosine phosphorylase / adenosine deaminase: Lacc1.
  Xanthine => Xanthosine 5'-phosphate. Xanthosine 5'-phosphate + Diphosphate <=> Xanthine + 5-Phospho-alpha-D-ribose 1-diphosphate (R02142, EC 2.4.2.8). Catalysed by hypoxanthine phosphoribosyltransferase: Hprt1.
  Xanthosine 5'-phosphate => Xanthosine. Xanthosine 5'-phosphate + H2O <=> Xanthosine + Orthophosphate (R02719, EC 3.1.3.5). Catalysed by 5'-nucleotidase: Nt5c, Nt5c2, 109690434, 109690435, Nt5dc4, Nt5c1a, Nt5m, Nt5c1b, 109701281; 5'-nucleotidase: Nt5e.
  Xanthosine <=> Xanthine. Xanthosine + Orthophosphate <=> Xanthine + alpha-D-Ribose 1-phosphate (R02297, EC 2.4.2.1). Catalysed by purine-nucleoside phosphorylase: Pnp.
  ATP => ADP. ATP + H2O <=> ADP + Orthophosphate (R00086, EC 3.6.1.15, 3.6.1.5, 3.6.1.-). Catalysed by adenosinetriphosphatase: Entpd2 (109697986); apyrase: Entpd8, Entpd1, Entpd3; nucleoside-triphosphatase: 109698133, Ntpcr (109700555).
  ATP => AMP. ATP + H2O <=> AMP + Diphosphate (R00087, EC 3.6.1.9). Catalysed by ectonucleotide pyrophosphatase/phosphodiesterase family member 1/3: 109677976, Enpp1, Enpp3.
  GTP => GDP. GTP + H2O <=> GDP + Orthophosphate (R00335, EC 3.6.1.5). Catalysed by apyrase: Entpd8, Entpd1, Entpd3.
  GTP => GMP. GTP + H2O <=> GMP + Diphosphate (R00426, EC 3.6.1.9). Catalysed by ectonucleotide pyrophosphatase/phosphodiesterase family member 1/3: 109677976, Enpp1, Enpp3.
  UTP => UDP. UTP + H2O <=> UDP + Orthophosphate (R00159, EC 3.6.1.5). Catalysed by apyrase: Entpd8, Entpd1, Entpd3.
  UTP => UMP. UTP + H2O <=> UMP + Diphosphate (R00662, EC 3.6.1.9, 3.6.1.-). Catalysed by ectonucleotide pyrophosphatase/phosphodiesterase family member 1/3: 109677976, Enpp1, Enpp3; putative bifunctional nucleoside triphosphate pyrophosphatase / methyltransferase: Asmtl.
  CTP => CMP. CTP + H2O <=> CMP + Diphosphate (R00515, EC 3.6.1.9, 3.6.1.-). Catalysed by ectonucleotide pyrophosphatase/phosphodiesterase family member 1/3: 109677976, Enpp1, Enpp3; putative bifunctional nucleoside triphosphate pyrophosphatase / methyltransferase: Asmtl.
  CTP => CDP. CTP + H2O <=> CDP + Orthophosphate (R00569, EC 3.6.1.5). Catalysed by apyrase: Entpd8, Entpd1, Entpd3.
  XTP => Xanthosine 5'-phosphate. XTP + H2O <=> Xanthosine 5'-phosphate + Diphosphate (R02720, EC 3.6.1.66). Catalysed by XTP/dITP diphosphohydrolase: Itpa (109686524), 109693595.
  dIDP <=> dITP. ATP + dIDP <=> ADP + dITP (R03530, EC 2.7.4.6). Catalysed by nucleoside-diphosphate kinase: Nme3, 109694172, Nme1, Nme4, Nme6; adenylate/nucleoside-diphosphate kinase: Ak9.
  dITP => 2'-Deoxyinosine 5'-phosphate. dITP + H2O <=> 2'-Deoxyinosine 5'-phosphate + Diphosphate (R03531, EC 3.6.1.66). Catalysed by XTP/dITP diphosphohydrolase: Itpa, 109693595.
  2'-Deoxyinosine 5'-phosphate => Deoxyinosine. 2'-Deoxyinosine 5'-phosphate + H2O <=> Deoxyinosine + Orthophosphate (R12958, EC 3.1.3.5, 3.1.3.89). Catalysed by 5'-nucleotidase: Nt5c, Nt5c2, 109690434, 109690435, Nt5dc4, Nt5c1a, Nt5m, Nt5c1b, 109701281; 5'-deoxynucleotidase: Hddc2; 5'-nucleotidase: Nt5e.
  Deoxyinosine <=> Hypoxanthine. Deoxyinosine + Orthophosphate <=> Hypoxanthine + 2-Deoxy-D-ribose 1-phosphate (R02748, EC 2.4.2.1). Catalysed by purine-nucleoside phosphorylase: Pnp.
  dIDP => 2'-Deoxyinosine 5'-phosphate. dIDP + H2O <=> 2'-Deoxyinosine 5'-phosphate + Orthophosphate (R10235, EC 3.6.1.64). Catalysed by U8 snoRNA-decapping enzyme: Nudt16 (109700639).
  ITP => IDP. ITP + H2O <=> IDP + Orthophosphate (R00719, EC 3.6.1.5). Catalysed by apyrase: Entpd8, Entpd1, Entpd3.
  IDP <=> ITP. ATP + IDP <=> ADP + ITP (R00722, EC 2.7.4.6). Catalysed by nucleoside-diphosphate kinase: Nme3, 109694172, Nme1, Nme4, Nme6; adenylate/nucleoside-diphosphate kinase: Ak9.
  IDP => IMP. IDP + H2O <=> IMP + Orthophosphate (R00961, EC 3.6.1.5, 3.6.1.6, 3.6.1.64). Catalysed by apyrase: Entpd8, Entpd1, Entpd3; ectonucleoside triphosphate diphosphohydrolase 5/6: Entpd5, Entpd6; soluble calcium-activated nucleotidase 1: Cant1; ectonucleoside triphosphate diphosphohydrolase 4: 109689699, Entpd4; U8 snoRNA-decapping enzyme: Nudt16.
  dAMP <=> dADP. ATP + dAMP <=> ADP + dADP (R01547, EC 2.7.4.3). Catalysed by adenylate kinase: Ak5, 109680307, Ak1, Ak2, Ak7, Ak4, 109699766, Ak8; adenylate kinase: Ak6; adenylate/nucleoside-diphosphate kinase: Ak9.
  dAMP => Deoxyadenosine. dAMP + H2O <=> Deoxyadenosine + Orthophosphate (R02088, EC 3.1.3.5, 3.1.3.89). Catalysed by 5'-nucleotidase: Nt5c, Nt5c2, 109690434, 109690435, Nt5dc4, Nt5c1a, Nt5m, Nt5c1b, 109701281; 5'-deoxynucleotidase: Hddc2; 5'-nucleotidase: Nt5e.
  Deoxyadenosine => dAMP. ATP + Deoxyadenosine <=> ADP + dAMP (R02089, EC 2.7.1.76). Catalysed by deoxycitidine/deoxyadenosine/deoxyguanosine kinase: Dck.
  Deoxyadenosine => Deoxyinosine. Deoxyadenosine + H2O <=> Deoxyinosine + Ammonia (R02556, EC 3.5.4.4). Catalysed by adenosine deaminase: Ada; adenosine deaminase CECR1: 109680016, Ada2.
  Deoxyadenosine <=> Adenine. Deoxyadenosine + Orthophosphate <=> Adenine + 2-Deoxy-D-ribose 1-phosphate (R02557, EC 2.4.2.1). Catalysed by purine-nucleoside phosphorylase: Pnp.

This pathway is Nucleotide metabolism - Castor canadensis (American beaver).
KEGG pathway ccan01232
Class: Pathway map

## Modules complete in this genome
  Guanine ribonucleotide biosynthesis, IMP => GDP,GTP (M00050)
  Deoxyribonucleotide biosynthesis, ADP/GDP/CDP/UDP => dATP/dGTP/dCTP/dUTP (M00053)
  Pyrimidine deoxyribonucleotide biosynthesis, UDP => dTTP (M00938)
  Guanine ribonucleotide degradation, GMP => Urate (M00959)
  Adenine ribonucleotide degradation, AMP => Urate (M00958)
